Pentose and glucuronate interconversions in Bacillus cereus F65185
Subsystem of AGORA2 Bacillus cereus F65185, a genome-scale metabolic model of Bacillus cereus F65185, version 2.01. It holds 15 reactions and 28 genes.

1. L-arabinitol:NADP oxidoreductase (ABTOXy), EC 1.1.1.21
   L-arabinitol + NADP+ <=> L-arabinose + H+ + NADPH  (cytosol)
   Genes: BCERE0025_RS24330 or BCERE0025_RS19155 or BCERE0025_RS00935

2. L-arabinose isomerase (ARAI), EC 5.3.1.4
   L-arabinose <=> L-Ribulose  (cytosol)
   Genes: BCERE0025_RS13670

3. 2-dehydro-3-deoxygluconokinase (DDGLK), EC 2.7.1.178, 2.7.1.45
   2-Dehydro-3-deoxy-D-gluconate + ATP => 2-Dehydro-3-deoxy-D-gluconate 6-phosphate + ADP + H+  (cytosol)
   Genes: BCERE0025_RS03545

4. D ribose aldose ketose isomerase (DRIBI)
   D-ribose <=> D-ribulose  (cytosol)
   Genes: BCERE0025_RS06110

5. GDP-L-galactose phosphorylase (GDPGALP)
   phosphate + GDP-L-galactose <=> D-galactopyranose 1-phosphate + GDP + H+  (cytosol)
   Genes: WP_000439323.1

6. L-Galactono-1,4-lactone:oxygen 3-oxidoreductase (GLACOR)
   L-Galactono-1,4-lactone + O2 <=> L-ascorbate + Hydrogen peroxide + H+  (cytosol)
   Genes: WP_000860344.1 or WP_001228100.1

7. D-Galactono-1,4-lactone hydroxyacylhydrolase (GLHAH)
   gamma-D-Galactonolactone + H2O <=> D-Galactonate + H+  (cytosol)
   Genes: WP_001254073.1

8. ATP:D-galacturonate 1-phosphotransferase (GLRNTPT)
   ATP + D-Galacturonate <=> ADP + D-Galacturonate 1-phosphate  (cytosol)
   Genes: WP_001080556.1 or BCERE0025_RS13985 or WP_000106112.1 or BCERE0025_RS13550 or WP_000537078.1 or BCERE0025_RS26940

9. glucuronate isomerase (D-glucuronate) (GUI1), EC 5.3.1.12
   D-glucuronate <=> D-Fructuronate  (cytosol)
   Genes: WP_000402299.1

10. glucuronate isomerase (D-galacturonate) (GUI2), EC 5.3.1.12
   D-Galacturonate <=> D-Tagaturonate  (cytosol)
   Genes: WP_000402299.1

11. ATP:D-ribulose-5-phosphate 1-phosphotransferase (PRKIN), EC 2.7.1.19
   ATP + D-ribulose 5-phosphate(2-) <=> ADP + H+ + D-Ribulose 1,5-bisphosphate  (cytosol)
   Genes: WP_000359537.1

12. L-ribulose-5-phosphate 3-epimerase (RB5PE), EC 5.1.3.22, 5.-.-.-
   L-Ribulose 5-phosphate <=> L-Xylulose 5-phosphate  (cytosol)
   Genes: 526989.3.6069_38.peg

13. UDP galactose:undecaprenyl-phosphate galactose phosphotransferase (UCPGPT)
   Undecaprenyl phosphate + UDP-D-galactose(2-) <=> alpha-D-Galactosyl-diphosphoundecaprenol + UMP  (cytosol)
   Genes: BCERE0025_RS07610 or BCERE0025_RS25135

14. UDPglucoseNAD+ oxidoreductase (UDPGDr), EC 1.1.1.22
   H2O + 2 NAD+ + UDPglucose <=> 3 H+ + 2 NADH + UDP-D-glucuronate  (cytosol)
   Genes: BCERE0025_RS02255 or BCERE0025_RS27490 or BCERE0025_RS23805 or WP_000704917.1

15. xylose isomerase (XYLI1), EC 5.3.1.5
   aldehydo-D-xylose <=> D-xylulose  (cytosol)
   Genes: WP_000766051.1 or (BCERE0025_RS23450 or WP_000103658.1)

Genes: BCERE0025_RS24330, BCERE0025_RS19155, BCERE0025_RS00935, BCERE0025_RS13670, BCERE0025_RS03545, BCERE0025_RS06110, WP_000439323.1, WP_000860344.1, WP_001228100.1, WP_001254073.1, WP_001080556.1, BCERE0025_RS13985, WP_000106112.1, BCERE0025_RS13550, WP_000537078.1, BCERE0025_RS26940, WP_000402299.1, WP_000359537.1, 526989.3.6069_38.peg, BCERE0025_RS07610, BCERE0025_RS25135, BCERE0025_RS02255, BCERE0025_RS27490, BCERE0025_RS23805, WP_000704917.1, WP_000766051.1, BCERE0025_RS23450, WP_000103658.1